SRR9220644.asm1 (Gibbons-Lab/2021_microbiome_course_data): Alternate Carbon, Levulinate Metabolism
Organism: an organism or community that the file does not name
7 reactions and 1 gene.
The model file names no subsystems; reactions are grouped by the subsystem or pathway that their identifiers have in BiGG, VMH, KEGG or MetaCyc, so a group may be only a fragment of its pathway.

reaction | equation | compartment | EC | gene rule | PMID
Levulinate CoA ligase | 4 Oxopentanoate + ATP + Coenzyme A => 4 Oxopentanoyl CoA + AMP + Diphosphate | cytosol | - | - | -
4 Oxopentanoyl CoA 4 dehydrogenase (NAD) | 4 Oxopentanoyl CoA + H+ + Nicotinamide adenine dinucleotide - reduced => 4 Hydroxypentanoyl CoA + Nicotinamide adenine dinucleotide | cytosol | - | k141_131_56 | -
4 Hydroxypentanoyl CoA kinase | 4 Hydroxypentanoyl CoA + ATP => 4 Phosphooxypentanoyl CoA + ADP + H+ | cytosol | - | - | -
4 (Phosphooxy pentanoyl CoA mutase | 4 Phosphooxypentanoyl CoA => 3 Pentenoyl CoA + Phosphate | cytosol | - | - | -
4 (Phosphooxy pentanoyl CoA mutase | 3 Pentenoyl CoA <=> 2 Pentenoyl CoA | cytosol | - | - | -
4 (Phosphooxy pentanoyl CoA mutase | 2 Pentenoyl CoA + H2O => 3-Hydroxypentoyl-CoA | cytosol | - | - | -
4 Oxopentanoyl CoA 4 dehydrogenase (NADP) | 4 Oxopentanoyl CoA + H+ + Nicotinamide adenine dinucleotide phosphate - reduced => 4 Hydroxypentanoyl CoA + Nicotinamide adenine dinucleotide phosphate | cytosol | - | k141_131_56 | -